A KEGG organism pathway
Organism: Methylobacterium sp. NI91 (Prokaryotes > Bacteria > Alphaproteobacteria > Methylobacterium)
The steps and any description are KEGG's general ones. This genome's genes are matched to them by orthology.

## Reaction sequence 1
1) Acetyl-CoA <=> Acetyl phosphate. Acetyl-CoA + Orthophosphate <=> CoA + Acetyl phosphate (R00230, EC 2.3.1.8). Catalysed by phosphate acetyltransferase: GU700_21845.
2) Acetyl phosphate <=> Acetate. ATP + Acetate <=> ADP + Acetyl phosphate (R00315, EC 2.7.2.1). Catalysed by acetate kinase: GU700_02300, GU700_05855.

## Further reactions
* Sulfoacetaldehyde => Acetyl phosphate + Sulfite. Sulfoacetaldehyde + Orthophosphate <=> Acetyl phosphate + Sulfite (R05651, EC 2.3.3.15). Catalysed by sulfoacetaldehyde acetyltransferase: xsc (GU700_05845).
* Sulfoacetyl-CoA => Sulfoacetaldehyde. Sulfoacetaldehyde + CoA + NADP+ <=> Sulfoacetyl-CoA + NADPH + H+ (R09557, EC 1.2.1.81). Catalysed by sulfoacetaldehyde dehydrogenase: GU700_05810.
* Taurine => 5-L-Glutamyl-taurine. (5-L-Glutamyl)-peptide + Taurine <=> Peptide + 5-L-Glutamyl-taurine (R01687, EC 2.3.2.2). Catalysed by gamma-glutamyltranspeptidase / glutathione hydrolase: ggt (GU700_07075).

This pathway is Taurine and hypotaurine metabolism - Methylobacterium sp. NI91.
KEGG pathway meni00430
Class: Metabolism > Metabolism of other amino acids

## Modules complete in this genome
* Phosphate acetyltransferase-acetate kinase pathway, acetyl-CoA => acetate (M00579)
